Cardiolipin Biosynthesis CL(a-13:0/14:0/23:0/i-24:0) (SMP0675349)

Organism: Rattus norvegicus
Category: Metabolite Pathway / Metabolic
Propagated by homology from SMP0230683

Description:
Cardiolipin (CL) is an important component of the inner mitochondrial membrane where it constitutes about 20% of the total lipid composition. It is essential for the optimal function of numerous enzymes that are involved in mitochondrial energy metabolism (Wikipedia). Cardiolipin biosynthesis occurs mainly in the mitochondria, but there also exists an alternative synthesis route for CDP-diacylglycerol that takes place in the endoplasmic reticulum. This second route may supplement this pathway. All membrane-localized enzymes are coloured dark green in the image. First, dihydroxyacetone phosphate (or glycerone phosphate) from glycolysis is used by the cytosolic enzyme glycerol-3-phosphate dehydrogenase [NAD(+)] to synthesize sn-glycerol 3-phosphate. Second, the mitochondrial outer membrane enzyme glycerol-3-phosphate acyltransferase esterifies an acyl-group to the sn-1 position of sn-glycerol 3-phosphate to form 1-acyl-sn-glycerol 3-phosphate (lysophosphatidic acid or LPA). Third, the enzyme 1-acyl-sn-glycerol-3-phosphate acyltransferase converts LPA into phosphatidic acid (PA or 1,2-diacyl-sn-glycerol 3-phosphate) by esterifying an acyl-group to the sn-2 position of the glycerol backbone. PA is then transferred to the inner mitochondrial membrane to continue cardiolipin synthesis. Fourth, magnesium-dependent phosphatidate cytidylyltransferase catalyzes the conversion of PA into CDP-diacylglycerol. Fifth, CDP-diacylglycerol--glycerol-3-phosphate 3-phosphatidyltransferase synthesizes phosphatidylglycerophosphate (PGP). Sixth, phosphatidylglycerophosphatase and protein-tyrosine phosphatase dephosphorylates PGP to form phosphatidylglycerol (PG). Last, cardiolipin synthase catalyzes the synthesis of cardiolipin by transferring a phosphatidyl group from a second CDP-diacylglycerol to PG. It requires a divalent metal cation cofactor.

References:
PMID 15057822, PMID 22673903, PMID 15489334, PMID 15632090